Pathway: Biosynthesis of secondary metabolites - Streptomyces leeuwenhoekii (part 3 of 3)
KEGG pathway sle01110
Organism: Streptomyces leeuwenhoekii (Prokaryotes > Bacteria > Actinomycetota > Streptomyces)
The steps and any description are KEGG's general ones. This genome's genes are matched to them by orthology.

[Further reactions]
* Phosphatidylethanolamine <=> 1,2-Diacyl-sn-glycerol. Phosphatidylethanolamine + H2O <=> 1,2-Diacyl-sn-glycerol + Ethanolamine phosphate (R02052, EC 3.1.4.3). Catalysed by phospholipase C: sle_11360.
* ADP <=> ATP. ATP + NDP <=> ADP + Nucleoside triphosphate (R00331, EC 2.7.4.6). Catalysed by nucleoside-diphosphate kinase: sle_46270.
* L-Ornithine <=> L-Glutamate 5-semialdehyde. L-Ornithine + 2-Oxoglutarate <=> L-Glutamate 5-semialdehyde + L-Glutamate (R00667, EC 2.6.1.13). Catalysed by ornithine--oxo-acid transaminase: sle_10480, sle_58740.
* L-Glutamate 5-semialdehyde <=> L-Glutamyl 5-phosphate. L-Glutamate 5-semialdehyde + Orthophosphate + NADP+ <=> L-Glutamyl 5-phosphate + NADPH + H+ (R03313, EC 1.2.1.41). Catalysed by glutamate-5-semialdehyde dehydrogenase: sle_46490.
* N-Acetyl-L-glutamate 5-semialdehyde <=> N-Acetyl-L-glutamate 5-phosphate. N-Acetyl-L-glutamate 5-semialdehyde + Orthophosphate + NADP+ <=> N-Acetyl-L-glutamate 5-phosphate + NADPH + H+ (R03443, EC 1.2.1.38). Catalysed by N-acetyl-gamma-glutamyl-phosphate reductase: sle_55320.
* N-Methylputrescine <=> 1-Methylpyrrolinium. N-Methylputrescine + Oxygen + H+ <=> 1-Methylpyrrolinium + Hydrogen peroxide + Ammonia (R04027, EC 1.4.3.21). Catalysed by primary-amine oxidase: sle_15920.
* S-Adenosylmethioninamine + Putrescine <=> Spermidine. S-Adenosylmethioninamine + Putrescine <=> 5'-Methylthioadenosine + Spermidine (R01920, EC 2.5.1.16). Catalysed by spermidine synthase: sle_33850.
* sn-Glycerol 3-phosphate <=> Glycerone phosphate. sn-Glycerol 3-phosphate + NAD+ <=> Glycerone phosphate + NADH + H+ (R00842, EC 1.1.1.94). Catalysed by glycerol-3-phosphate dehydrogenase (NAD(P)+): sle_20970.
* sn-Glycerol 3-phosphate <=> Glycerone phosphate. sn-Glycerol 3-phosphate + NADP+ <=> Glycerone phosphate + NADPH + H+ (R00844, EC 1.1.1.94). Catalysed by glycerol-3-phosphate dehydrogenase (NAD(P)+): sle_20970.
* sn-Glycerol 3-phosphate <=> Glycerone phosphate. sn-Glycerol 3-phosphate + FAD <=> Glycerone phosphate + FADH2 (R00848, EC 1.1.5.3). Catalysed by glycerol-3-phosphate dehydrogenase: sle_04450, sle_28980, sle_54560.
* D-Ribulose 5-phosphate <=> D-Xylulose 5-phosphate (R01529, EC 5.1.3.1). Catalysed by ribulose-phosphate 3-epimerase: sle_56380.
* 2-Polyprenyl-6-methoxy-1,4-benzoquinone <=> 2-Polyprenyl-3-methyl-6-methoxy-1,4-benzoquinone. 2-Polyprenyl-6-methoxy-1,4-benzoquinone + S-Adenosyl-L-methionine <=> 2-Polyprenyl-3-methyl-6-methoxy-1,4-benzoquinone + S-Adenosyl-L-homocysteine (R08774). Catalysed by demethylmenaquinone methyltransferase / 2-methoxy-6-polyprenyl-1,4-benzoquinol methylase: sle_30740.
* D-Fructose 6-phosphate <=> D-Fructose 1,6-bisphosphate. ATP + D-Fructose 6-phosphate <=> ADP + D-Fructose 1,6-bisphosphate (R00756, EC 2.7.1.11). Catalysed by ATP-dependent phosphofructokinase / diphosphate-dependent phosphofructokinase: sle_22320, sle_58830.
* D-Fructose 1,6-bisphosphate <=> Glycerone phosphate + D-Glyceraldehyde 3-phosphate (R01068, EC 4.1.2.13). Catalysed by fructose-bisphosphate aldolase, class II: sle_33810, sle_60620.
* D-Glyceraldehyde 3-phosphate <=> Glycerone phosphate (R01015, EC 5.3.1.1). Catalysed by triosephosphate isomerase (TIM): sle_51950, sle_59930.
* D-Glyceraldehyde 3-phosphate <=> 3-Phospho-D-glyceroyl phosphate. D-Glyceraldehyde 3-phosphate + Orthophosphate + NAD+ <=> 3-Phospho-D-glyceroyl phosphate + NADH + H+ (R01061, EC 1.2.1.12). Catalysed by glyceraldehyde 3-phosphate dehydrogenase (phosphorylating): sle_04210, sle_13240, sle_51930.
* D-Glyceraldehyde 3-phosphate + D-Fructose 6-phosphate <=> D-Erythrose 4-phosphate + D-Xylulose 5-phosphate. D-Fructose 6-phosphate + D-Glyceraldehyde 3-phosphate <=> D-Erythrose 4-phosphate + D-Xylulose 5-phosphate (R01067, EC 2.2.1.1). Catalysed by transketolase: sle_09700, sle_09710, sle_11600, sle_12830, sle_52070.
* D-Glyceraldehyde 3-phosphate + Sedoheptulose 7-phosphate <=> D-Xylulose 5-phosphate + D-Ribose 5-phosphate. Sedoheptulose 7-phosphate + D-Glyceraldehyde 3-phosphate <=> D-Ribose 5-phosphate + D-Xylulose 5-phosphate (R01641, EC 2.2.1.1). Catalysed by transketolase: sle_09700, sle_09710, sle_11600, sle_12830, sle_52070.
* D-Ribose 5-phosphate <=> 5-Phospho-alpha-D-ribose 1-diphosphate. ATP + D-Ribose 5-phosphate <=> AMP + 5-Phospho-alpha-D-ribose 1-diphosphate (R01049, EC 2.7.6.1). Catalysed by ribose-phosphate pyrophosphokinase: sle_05540, sle_41570.
* D-Ribose 5-phosphate <=> D-Ribulose 5-phosphate (R01056, EC 5.3.1.6). Catalysed by ribose 5-phosphate isomerase B: sle_46110, sle_58730.
* D-Glyceraldehyde 3-phosphate + Sedoheptulose 7-phosphate <=> D-Erythrose 4-phosphate + D-Fructose 6-phosphate. Sedoheptulose 7-phosphate + D-Glyceraldehyde 3-phosphate <=> D-Erythrose 4-phosphate + D-Fructose 6-phosphate (R08575, EC 2.2.1.2). Catalysed by transaldolase: sle_11610, sle_52060.
* D-Fructose 6-phosphate <=> D-Fructose 1,6-bisphosphate. D-Fructose 1,6-bisphosphate + H2O <=> D-Fructose 6-phosphate + Orthophosphate (R00762, EC 3.1.3.11). Catalysed by fructose-1,6-bisphosphatase II: sle_26610.
* D-Fructose 6-phosphate <=> D-Fructose 1,6-bisphosphate. Diphosphate + D-Fructose 6-phosphate <=> Orthophosphate + D-Fructose 1,6-bisphosphate (R00764, EC 2.7.1.90). Catalysed by ATP-dependent phosphofructokinase / diphosphate-dependent phosphofructokinase: sle_22320, sle_58830.
* D-Mannose 1-phosphate <=> NDP-D-mannose (R11429). Catalysed by NDP-mannose synthase: sle_62560.
* NDP-D-mannose <=> NDP-4-oxo-6-deoxy-D-mannose (R11430). Catalysed by NDP-hexose 4,6-dehydratase: sle_62570.
* NDP-2-amino-4-oxo-2,6-dideoxy-D-galactose <=> NDP-2-amino-2,6-dideoxy-D-galactose (R11433). Catalysed by NDP-hexose 4-ketoreductase: sle_25660, sle_62550.
* L-2-Aminoadipate <=> 2-Oxoadipate. L-2-Aminoadipate + 2-Oxoglutarate <=> 2-Oxoadipate + L-Glutamate (R01939, EC 2.6.1.39). Catalysed by 2-aminoadipate transaminase: sle_31410.
* 2-Oxoadipate <=> Glutaryl-CoA. 2-Oxoadipate + CoA + NAD+ <=> Glutaryl-CoA + CO2 + NADH + H+ (R01933, EC 1.2.1.-). Catalysed by dihydrolipoyl dehydrogenase: sle_15980, sle_49600.
* Glutaryl-CoA <=> Crotonoyl-CoA. Glutaryl-CoA + Electron-transferring flavoprotein <=> Crotonoyl-CoA + Reduced electron-transferring flavoprotein + CO2 (R02488, EC 1.3.8.6). Catalysed by glutaryl-CoA dehydrogenase: sle_53800.
* Deacetylcephalosporin C <=> Cephalosporin C. Cephalosporin C + H2O <=> Deacetylcephalosporin C + Acetate (R03062, EC 3.1.1.41). Catalysed by cephalosporin-C deacetylase: sle_63340.
* Cephalosporin C <=> (7R)-7-(5-Carboxy-5-oxopentanoyl)aminocephalosporinate. Cephalosporin C + H2O + Oxygen <=> (7R)-7-(5-Carboxy-5-oxopentanoyl)aminocephalosporinate + Ammonia + Hydrogen peroxide (R07400, EC 1.4.3.3). Catalysed by D-amino-acid oxidase: sle_10800, sle_33170.
* 1-Deoxypentalenate <=> Pentalenate. 1-Deoxypentalenate + Reduced ferredoxin + Oxygen <=> Pentalenate + Oxidized ferredoxin + H2O (R10158, EC 1.14.15.11). Catalysed by pentalenic acid synthase: cxm22.
* 1-Deoxy-11-oxopentalenate <=> Neopentalenolactone D. 1-Deoxy-11-oxopentalenate + NADPH + H+ + Oxygen <=> Neopentalenolactone D + NADP+ + H2O (R10155, EC 1.14.13.171). Catalysed by pentalenolactone D synthase: sle_13190.
* Indole <=> L-Tryptophan. L-Serine + Indole <=> L-Tryptophan + H2O (R00674, EC 4.2.1.20). Catalysed by tryptophan synthase alpha chain: sle_51030; tryptophan synthase beta chain: sle_51020.
* S-Adenosyl-L-methionine <=> S-Adenosylmethioninamine. S-Adenosyl-L-methionine + H+ <=> S-Adenosylmethioninamine + CO2 (R00178, EC 4.1.1.50). Catalysed by S-adenosylmethionine decarboxylase: sle_00900.
* L-Arginine <=> Urea + L-Ornithine. L-Arginine + H2O <=> L-Ornithine + Urea (R00551, EC 3.5.3.1). Catalysed by arginase: sle_63410.
* L-Arginine <=> L-Citrulline. L-Arginine + H2O <=> L-Citrulline + Ammonia (R00552, EC 3.5.3.6). Catalysed by arginine deiminase: sle_17370.
* L-Arginine <=> Agmatine. L-Arginine <=> Agmatine + CO2 (R00566, EC 4.1.1.19). Catalysed by arginine decarboxylase: sle_65080.
* Agmatine <=> Putrescine. Agmatine + H2O <=> Putrescine + Urea (R01157, EC 3.5.3.11). Catalysed by agmatinase: sle_66610.
* Agmatine <=> N-Carbamoylputrescine. Agmatine + H2O <=> N-Carbamoylputrescine + Ammonia (R01416, EC 3.5.3.12). Catalysed by agmatine deiminase: sle_21270.
* Propanoyl-CoA <=> (S)-Methylmalonyl-CoA. ATP + Propanoyl-CoA + HCO3- <=> ADP + Orthophosphate + (S)-Methylmalonyl-CoA (R01859, EC 6.4.1.3). Catalysed by propionyl-CoA carboxylase beta subunit: sle_27500; acetyl-CoA/propionyl-CoA/long-chain acyl-CoA carboxylase, biotin carboxylase, biotin carboxyl carrier protein: sle_27560; acyl-CoA carboxylase epsilon subunit: sle_27510.
* Prephenate <=> 3-(4-Hydroxyphenyl)pyruvate. Prephenate + NAD+ <=> 3-(4-Hydroxyphenyl)pyruvate + CO2 + NADH + H+ (R01728, EC 1.3.1.12). Catalysed by prephenate dehydrogenase: sle_53700.
* Isocitrate <=> Oxalosuccinate. Isocitrate + NADP+ <=> Oxalosuccinate + NADPH + H+ (R01899, EC 1.1.1.42). Catalysed by isocitrate dehydrogenase: sle_08270.
* Oxalosuccinate <=> 2-Oxoglutarate. Oxalosuccinate <=> 2-Oxoglutarate + CO2 (R00268, EC 1.1.1.42). Catalysed by isocitrate dehydrogenase: sle_08270.
* (S)-Malate <=> Fumarate. (S)-Malate <=> Fumarate + H2O (R01082, EC 4.2.1.2). Catalysed by fumarate hydratase, class I: sle_26640; fumarate hydratase, class II: sle_26650.
* D-Glucose 1-phosphate <=> alpha-D-Glucose 6-phosphate (R00959, EC 5.4.2.2). Catalysed by phosphoglucomutase: sle_66460.
* alpha-D-Glucose 6-phosphate <=> beta-D-Glucose 6-phosphate (R02739, EC 5.3.1.9). Catalysed by glucose-6-phosphate isomerase: sle_11640, sle_51990.
* beta-D-Glucose 6-phosphate <=> D-Glucono-1,5-lactone 6-phosphate. beta-D-Glucose 6-phosphate + NADP+ <=> D-Glucono-1,5-lactone 6-phosphate + NADPH + H+ (R02736, EC 1.1.1.363, 1.1.1.49). Catalysed by glucose-6-phosphate 1-dehydrogenase: sle_11620, sle_52050.
* D-Glucono-1,5-lactone 6-phosphate <=> 6-Phospho-D-gluconate. D-Glucono-1,5-lactone 6-phosphate + H2O <=> 6-Phospho-D-gluconate (R02035, EC 3.1.1.31). Catalysed by 6-phosphogluconolactonase: sle_52030.
* 6-Phospho-D-gluconate <=> D-Ribulose 5-phosphate. 6-Phospho-D-gluconate + NADP+ <=> D-Ribulose 5-phosphate + CO2 + NADPH + H+ (R01528, EC 1.1.1.44). Catalysed by 6-phosphogluconate dehydrogenase: sle_11650, sle_35940.
* 6-Phospho-D-gluconate <=> D-Ribulose 5-phosphate. 6-Phospho-D-gluconate + NAD+ <=> D-Ribulose 5-phosphate + CO2 + NADH + H+ (R10221, EC 1.1.1.343). Catalysed by 6-phosphogluconate dehydrogenase: sle_11650, sle_35940.
* beta-D-Glucose 6-phosphate <=> D-Glucono-1,5-lactone 6-phosphate. beta-D-Glucose 6-phosphate + NAD+ <=> D-Glucono-1,5-lactone 6-phosphate + NADH + H+ (R10907, EC 1.1.1.363). Catalysed by glucose-6-phosphate 1-dehydrogenase: sle_11620, sle_52050.
* alpha-D-Glucose 6-phosphate <=> beta-D-Fructose 6-phosphate (R02740, EC 5.3.1.9). Catalysed by glucose-6-phosphate isomerase: sle_11640, sle_51990.
* alpha-D-Glucose 6-phosphate <=> D-Fructose 6-phosphate (R13199, EC 5.3.1.9). Catalysed by glucose-6-phosphate isomerase: sle_11640, sle_51990.
* D-Glucose 1-phosphate <=> D-Glucose 6-phosphate (R08639, EC 5.4.2.2). Catalysed by phosphoglucomutase: sle_66460.
* D-Glucose 6-phosphate <=> D-Glucose. ATP + D-Glucose <=> ADP + D-Glucose 6-phosphate (R00299, EC 2.7.1.2). Catalysed by glucokinase: sle_13980, sle_14200, sle_39050, sle_50130, sle_60310.
* D-Glucono-1,5-lactone <=> D-Gluconic acid. D-Glucono-1,5-lactone + H2O <=> D-Gluconic acid (R01519, EC 3.1.1.17). Catalysed by gluconolactonase: sle_45020.
* D-Gluconic acid <=> 6-Phospho-D-gluconate. ATP + D-Gluconic acid <=> ADP + 6-Phospho-D-gluconate (R01737, EC 2.7.1.12). Catalysed by gluconokinase: sle_54390.
* D-Glucose 6-phosphate <=> D-Fructose 6-phosphate (R00771, EC 5.3.1.9). Catalysed by glucose-6-phosphate isomerase: sle_11640, sle_51990.
* D-Glucose 6-phosphate <=> 1D-myo-Inositol 3-phosphate (R07324, EC 5.5.1.4). Catalysed by myo-inositol-1-phosphate synthase: sle_01700, sle_11900, sle_36160.
* 1D-myo-Inositol 3-phosphate <=> myo-Inositol. 1D-myo-Inositol 3-phosphate + H2O <=> myo-Inositol + Orthophosphate (R01187, EC 3.1.3.25). Catalysed by myo-inositol-1(or 4)-monophosphatase: sle_18260, sle_20180.
* myo-Inositol <=> 2,4,6/3,5-Pentahydroxycyclohexanone. myo-Inositol + NAD+ <=> 2,4,6/3,5-Pentahydroxycyclohexanone + NADH + H+ (R01183, EC 1.1.1.18). Catalysed by myo-inositol 2-dehydrogenase / D-chiro-inositol 1-dehydrogenase: cxmS, sle_01710, sle_14250, sle_64630.
* Starch <=> D-Glucose 1-phosphate. Starch + Orthophosphate <=> Amylose + D-Glucose 1-phosphate (R02111, EC 2.4.1.1). Catalysed by glycogen phosphorylase: sle_22120; 4-alpha-glucanotransferase: sle_45660.
* Starch <=> Maltose + Dextrin. Starch <=> Dextrin + Maltose (R02112, EC 3.2.1.1). Catalysed by alpha-amylase: sle_49310; maltose alpha-D-glucosyltransferase / alpha-amylase: sle_22150, sle_65340.
* Maltodextrin <=> Maltose. Maltodextrin + H2O <=> Maltose (R11262, EC 3.2.1.1). Catalysed by alpha-amylase: sle_49310; maltose alpha-D-glucosyltransferase / alpha-amylase: sle_22150, sle_65340.
* alpha,alpha-Trehalose <=> D-Glucose. alpha,alpha-Trehalose + Orthophosphate <=> D-Glucose + beta-D-Glucose 1-phosphate (R02727, EC 2.4.1.64). Catalysed by alpha,alpha-trehalose phosphorylase: sle_04920.
* L-Homoserine <=> O-Succinyl-L-homoserine. Succinyl-CoA + L-Homoserine <=> CoA + O-Succinyl-L-homoserine (R01777, EC 2.3.1.46). Catalysed by homoserine O-acetyltransferase/O-succinyltransferase: sle_03600.
* O-Succinyl-L-homoserine <=> Succinate + L-Cystathionine. O-Succinyl-L-homoserine + L-Cysteine <=> L-Cystathionine + Succinate (R03260, EC 2.5.1.48). Catalysed by cystathionine gamma-synthase: sle_27290.
* Succinate <=> Succinyl-CoA. ATP + Succinate + CoA <=> ADP + Orthophosphate + Succinyl-CoA (R00405, EC 6.2.1.5). Catalysed by succinyl-CoA synthetase alpha subunit: sle_28670; succinyl-CoA synthetase beta subunit: sle_28680.
* Succinate <=> Fumarate. Quinone + Succinate <=> Hydroquinone + Fumarate (R02164, EC 1.3.5.1). Catalysed by succinate dehydrogenase flavoprotein subunit: sle_07040, sle_26300, sle_28180; succinate dehydrogenase iron-sulfur subunit: sle_07030, sle_26310, sle_28190; succinate dehydrogenase cytochrome b subunit: sle_07050, sle_28160; succinate dehydrogenase membrane anchor subunit: sle_28170.
* L-Threonine <=> Glycine. L-Threonine <=> Glycine + Acetaldehyde (R00751, EC 4.1.2.48). Catalysed by threonine aldolase: sle_60220.
* L-Threonine <=> 2-Oxobutanoate. L-Threonine <=> 2-Oxobutanoate + Ammonia (R00996, EC 4.3.1.19). Catalysed by threonine dehydratase: sle_27250, sle_64950.
* dTDP-3-amino-2,3,6-trideoxy-C-methyl-D-erythro-hexopyranos-4-ulose <=> dTDP-L-4-oxovancosamine (R06628, EC 5.1.3.-). Catalysed by 5-epimerase: sle_09270.
* dTDP-3-amino-2,3,6-trideoxy-4-keto-D-glucose <=> dTDP-3-amino-4-oxo-2,3,6-trideoxy-L-allose (R11138). Catalysed by 5-epimerase: sle_09270.
* gamma-Carotene <=> Chlorobactene. gamma-Carotene + 2 Acceptor <=> Chlorobactene + 2 Reduced acceptor (R07541, EC 1.3.99.39). Catalysed by carotenoid phi-ring synthase / carotenoid chi-ring synthase: sle_65890.
* Penicillin <=> 6-Aminopenicillanate. Penicillin + H2O <=> Carboxylate + 6-Aminopenicillanate (R02170, EC 3.5.1.11). Catalysed by penicillin G amidase: sle_37290, sle_41000.
* Penicillin <=> Penicilloic acid. Penicillin + H2O <=> Penicilloic acid (R06363, EC 3.5.2.6). Catalysed by beta-lactamase class A: sle_04180.
* Fe-coproporphyrin III <=> Coproporphyrin III. Fe-coproporphyrin III + 2 H+ <=> Coproporphyrin III + Fe2+ (R11329, EC 4.99.1.9). Catalysed by protoporphyrin/coproporphyrin ferrochelatase: sle_18270.
* Aminofructose 6-phosphate <=> Iminoerythrose 4-phosphate. Aminofructose 6-phosphate + D-Ribose 5-phosphate <=> Iminoerythrose 4-phosphate + Sedoheptulose 7-phosphate (R06590, EC 2.2.1.1). Catalysed by transketolase: sle_09700, sle_09710, sle_11600, sle_12830, sle_52070.
* Iminoerythrose 4-phosphate <=> AminoDAHP. Iminoerythrose 4-phosphate + Phosphoenolpyruvate + H2O <=> AminoDAHP + Orthophosphate (R06591). Catalysed by 3,4-Dideoxy-4-amino-D-arabino-heptulosonate 7-phosphate synthase: cxmH.
* AminoDAHP <=> AminoDHQ. AminoDAHP <=> AminoDHQ + Orthophosphate (R06592). Catalysed by 5-deoxy-5-amino-3-dehydroquinate synthase: cxmG.
* AminoDHQ <=> 5-Amino-5-deoxy-3-dehydroshikimate. AminoDHQ <=> 5-Amino-5-deoxy-3-dehydroshikimate + H2O (R06593). Catalysed by 5-deoxy-5-amino-3-dehydroquinate dehydratase: cxmJ.
* 5-Amino-5-deoxy-3-dehydroshikimate <=> 3-Amino-5-hydroxybenzoate. 5-Amino-5-deoxy-3-dehydroshikimate <=> 3-Amino-5-hydroxybenzoate + H2O (R06595, EC 4.2.1.144). Catalysed by 3-amino-5-hydroxybenzoate synthase: cxmK.
* Kanosamine <=> Kanosamine 6-phosphate. ATP + Kanosamine <=> ADP + Kanosamine 6-phosphate (R06588, EC 2.7.1.179). Catalysed by kanosamine 6-kinase: cxmN.
* Cadaverine <=> 5-Aminopentanal. Cadaverine + H2O + Oxygen <=> 5-Aminopentanal + Ammonia + Hydrogen peroxide (R06740, EC 1.4.3.21). Catalysed by primary-amine oxidase: sle_15920.
* AMP <=> ADP. ATP + AMP <=> 2 ADP (R00127, EC 2.7.4.3). Catalysed by adenylate kinase: sle_29430.
* IMP <=> 1-(5'-Phosphoribosyl)-5-formamido-4-imidazolecarboxamide. IMP + H2O <=> 1-(5'-Phosphoribosyl)-5-formamido-4-imidazolecarboxamide (R01127, EC 3.5.4.10). Catalysed by phosphoribosylaminoimidazolecarboxamide formyltransferase / IMP cyclohydrolase: sle_28620.
* IMP <=> Xanthosine 5'-phosphate. IMP + NAD+ + H2O <=> Xanthosine 5'-phosphate + NADH + H+ (R01130, EC 1.1.1.205). Catalysed by IMP dehydrogenase: sle_29000, sle_29010.
* Xanthosine 5'-phosphate <=> Xanthine. Xanthosine 5'-phosphate + Diphosphate <=> Xanthine + 5-Phospho-alpha-D-ribose 1-diphosphate (R02142, EC 2.4.2.8). Catalysed by hypoxanthine phosphoribosyltransferase: sle_32280.
* Xanthosine 5'-phosphate <=> Xanthosine. Xanthosine 5'-phosphate + H2O <=> Xanthosine + Orthophosphate (R02719, EC 3.1.3.5). Catalysed by 5'-nucleotidase: sle_38050; 5'-nucleotidase: sle_44130.
* Xanthosine <=> Xanthine. Xanthosine + Orthophosphate <=> Xanthine + alpha-D-Ribose 1-phosphate (R02297, EC 2.4.2.1). Catalysed by purine-nucleoside phosphorylase: sle_27600.
* Sulfate <=> Adenylyl sulfate. ATP + Sulfate <=> Diphosphate + Adenylyl sulfate (R00529, EC 2.7.7.4). Catalysed by sulfate adenylyltransferase subunit 1: sle_15780; sulfate adenylyltransferase subunit 2: sle_15770.
* L-Asparagine <=> L-Aspartate. ATP + L-Aspartate + L-Glutamine + H2O <=> AMP + Diphosphate + L-Asparagine + L-Glutamate (R00578, EC 6.3.5.4). Catalysed by asparagine synthase (glutamine-hydrolysing): ls3B (sle2_131), sle_05810, sle_29740, sle_57470, sle_62380, sle_64640.
* Ethanol <=> Acetaldehyde. Ethanol + NADP+ <=> Acetaldehyde + NADPH + H+ (R00746, EC 1.1.1.2). Catalysed by alcohol dehydrogenase (NADP+): sle_27390.
* Ethanol <=> Acetaldehyde. Ethanol + NAD+ <=> Acetaldehyde + NADH + H+ (R00754, EC 1.1.1.1). Catalysed by S-(hydroxymethyl)glutathione dehydrogenase / alcohol dehydrogenase: sle_54110; alcohol dehydrogenase, propanol-preferring: sle_65540.
* 5-Phosphoribosylamine <=> 5-Phospho-alpha-D-ribose 1-diphosphate. 5-Phosphoribosylamine + Diphosphate + L-Glutamate <=> L-Glutamine + 5-Phospho-alpha-D-ribose 1-diphosphate + H2O (R01072, EC 2.4.2.14). Catalysed by amidophosphoribosyltransferase: sle_37520.
* L-Leucine <=> 4-Methyl-2-oxopentanoate. L-Leucine + 2-Oxoglutarate <=> 4-Methyl-2-oxopentanoate + L-Glutamate (R01090, EC 2.6.1.42). Catalysed by branched-chain amino acid aminotransferase: sle_21300, sle_55630.
* Butanoyl-CoA <=> Crotonoyl-CoA. Butanoyl-CoA + FAD <=> FADH2 + Crotonoyl-CoA (R01175, EC 1.3.3.6, 1.3.8.7). Catalysed by acyl-CoA oxidase: sle_03510; acyl-CoA dehydrogenase: sle_08120, sle_17280, sle_44660, sle_54280.
* alpha-D-Glucose <=> beta-D-Glucose (R01602, EC 5.1.3.3). Catalysed by aldose 1-epimerase: sle_33830, sle_47920, sle_48070.
* beta-D-Glucose <=> beta-D-Glucose 6-phosphate. ATP + beta-D-Glucose <=> ADP + beta-D-Glucose 6-phosphate (R01600, EC 2.7.1.2). Catalysed by glucokinase: sle_13980, sle_14200, sle_39050, sle_50130, sle_60310.
* beta-D-Glucose <=> beta-D-Glucose 6-phosphate. Polyphosphate + beta-D-Glucose <=> Polyphosphate + beta-D-Glucose 6-phosphate (R02187, EC 2.7.1.63). Catalysed by polyphosphate glucokinase: sle_26530.
* Apo-[acyl-carrier protein] <=> Acyl-carrier protein. CoA + Apo-[acyl-carrier protein] <=> Adenosine 3',5'-bisphosphate + Acyl-carrier protein (R01625, EC 2.7.8.7). Catalysed by holo-[acyl-carrier protein] synthase: sle_29250; enterobactin synthetase component D / holo-[acyl-carrier protein] synthase: sle_11460.
* alpha-D-Glucose <=> alpha-D-Glucose 6-phosphate. ATP + alpha-D-Glucose <=> ADP + alpha-D-Glucose 6-phosphate (R01786, EC 2.7.1.2). Catalysed by glucokinase: sle_13980, sle_14200, sle_39050, sle_50130, sle_60310.
* (S)-3-Hydroxybutanoyl-CoA <=> Acetoacetyl-CoA. (S)-3-Hydroxybutanoyl-CoA + NAD+ <=> Acetoacetyl-CoA + NADH + H+ (R01975, EC 1.1.1.35). Catalysed by 3-hydroxyacyl-CoA dehydrogenase / enoyl-CoA hydratase / 3-hydroxybutyryl-CoA epimerase: sle_10870, sle_64300.
* alpha-D-Glucose <=> alpha-D-Glucose 6-phosphate. Polyphosphate + alpha-D-Glucose <=> Polyphosphate + alpha-D-Glucose 6-phosphate (R02189, EC 2.7.1.63). Catalysed by polyphosphate glucokinase: sle_26530.
* N-Acetylornithine <=> N-Acetyl-L-glutamate 5-semialdehyde. N-Acetylornithine + 2-Oxoglutarate <=> N-Acetyl-L-glutamate 5-semialdehyde + L-Glutamate (R02283, EC 2.6.1.11). Catalysed by acetylornithine/N-succinyldiaminopimelate aminotransferase: sle_55350.
* Prunasin <=> Mandelonitrile. Prunasin + H2O <=> Mandelonitrile + D-Glucose (R02558, EC 3.2.1.21). Catalysed by beta-glucosidase: sle_19980, sle_59070, sle_61080, sle_66530; beta-glucosidase: sle_04070, sle_04120, sle_13970, sle_44400, sle_44450, sle_60470, sle_61750, sle_66560.
* Long-chain alcohol <=> Wax ester. Long-chain acyl-CoA + Long-chain alcohol <=> CoA + Wax ester (R13459, EC 2.3.1.75). Catalysed by wax synthase / diacylglycerol O-acyltransferase: sle_07290, sle_59870.
* Prunasin <=> Amygdalin. Prunasin + D-Glucose <=> Amygdalin + H2O (R02985, EC 3.2.1.21). Catalysed by beta-glucosidase: sle_19980, sle_59070, sle_61080, sle_66530; beta-glucosidase: sle_04070, sle_04120, sle_13970, sle_44400, sle_44450, sle_60470, sle_61750, sle_66560.
* (S)-3-Hydroxybutanoyl-CoA <=> Crotonoyl-CoA. (S)-3-Hydroxybutanoyl-CoA <=> Crotonoyl-CoA + H2O (R03026, EC 4.2.1.17). Catalysed by enoyl-CoA hydratase: sle_22050, sle_39850, sle_61240; 3-hydroxyacyl-CoA dehydrogenase / enoyl-CoA hydratase / 3-hydroxybutyryl-CoA epimerase: sle_10870, sle_64300.
* (S)-2-Methylbutanoyl-CoA <=> 2-Methylbut-2-enoyl-CoA. (S)-2-Methylbutanoyl-CoA + Acceptor <=> 2-Methylbut-2-enoyl-CoA + Reduced acceptor (R03172, EC 1.3.8.5, 1.3.8.7). Catalysed by acyl-CoA dehydrogenase: sle_08120, sle_17280, sle_44660, sle_54280; short-chain 2-methylacyl-CoA dehydrogenase: sle_44610.
* Links (S)-2-Methylbutanoyl-CoA and CoA. (S)-2-Methylbutanoyl-CoA + Enzyme N6-(dihydrolipoyl)lysine <=> CoA + [Dihydrolipoyllysine-residue (2-methylpropanoyl)transferase] S-(2-methylbutanoyl)dihydrolipoyllysine (R03174, EC 2.3.1.168). Catalysed by 2-oxoisovalerate dehydrogenase E2 component (dihydrolipoyl transacylase): sle_03040, sle_35210, sle_35350, sle_45800.
* 5-Phosphoribosylamine <=> 5'-Phosphoribosylglycinamide. ATP + 5-Phosphoribosylamine + Glycine <=> ADP + Orthophosphate + 5'-Phosphoribosylglycinamide (R04144, EC 6.3.4.13). Catalysed by phosphoribosylamine---glycine ligase: sle_37370.
* 5'-Phosphoribosylglycinamide <=> 5'-Phosphoribosyl-N-formylglycinamide. 10-Formyltetrahydrofolate + 5'-Phosphoribosylglycinamide <=> Tetrahydrofolate + 5'-Phosphoribosyl-N-formylglycinamide (R04325, EC 2.1.2.2). Catalysed by phosphoribosylglycinamide formyltransferase 1: sle_28630.
* 5'-Phosphoribosyl-N-formylglycinamide <=> 2-(Formamido)-N1-(5'-phosphoribosyl)acetamidine. ATP + 5'-Phosphoribosyl-N-formylglycinamide + L-Glutamine + H2O <=> ADP + Orthophosphate + 2-(Formamido)-N1-(5'-phosphoribosyl)acetamidine + L-Glutamate (R04463, EC 6.3.5.3). Catalysed by phosphoribosylformylglycinamidine synthase subunit PurS: sle_37470; phosphoribosylformylglycinamidine synthase subunit PurQ / glutaminase: sle_37480; phosphoribosylformylglycinamidine synthase subunit PurL: sle_37490.
* 2-(Formamido)-N1-(5'-phosphoribosyl)acetamidine <=> Aminoimidazole ribotide. ATP + 2-(Formamido)-N1-(5'-phosphoribosyl)acetamidine <=> ADP + Orthophosphate + Aminoimidazole ribotide (R04208, EC 6.3.3.1). Catalysed by phosphoribosylformylglycinamidine cyclo-ligase: sle_37530.
* Aminoimidazole ribotide <=> 5-Carboxyamino-1-(5-phospho-D-ribosyl)imidazole. ATP + Aminoimidazole ribotide + HCO3- <=> ADP + Orthophosphate + 5-Carboxyamino-1-(5-phospho-D-ribosyl)imidazole (R07404, EC 6.3.4.18). Catalysed by 5-(carboxyamino)imidazole ribonucleotide synthase: sle_42150.
* 5-Carboxyamino-1-(5-phospho-D-ribosyl)imidazole <=> 1-(5-Phospho-D-ribosyl)-5-amino-4-imidazolecarboxylate (R07405, EC 5.4.99.18). Catalysed by 5-(carboxyamino)imidazole ribonucleotide mutase: sle_42160.
* 1-(5-Phospho-D-ribosyl)-5-amino-4-imidazolecarboxylate <=> 1-(5'-Phosphoribosyl)-5-amino-4-(N-succinocarboxamide)-imidazole. ATP + 1-(5-Phospho-D-ribosyl)-5-amino-4-imidazolecarboxylate + L-Aspartate <=> ADP + Orthophosphate + 1-(5'-Phosphoribosyl)-5-amino-4-(N-succinocarboxamide)-imidazole (R04591, EC 6.3.2.6). Catalysed by phosphoribosylaminoimidazole-succinocarboxamide synthase: sle_37400.
* 1-(5'-Phosphoribosyl)-5-amino-4-(N-succinocarboxamide)-imidazole <=> 1-(5'-Phosphoribosyl)-5-amino-4-imidazolecarboxamide. 1-(5'-Phosphoribosyl)-5-amino-4-(N-succinocarboxamide)-imidazole <=> Fumarate + 1-(5'-Phosphoribosyl)-5-amino-4-imidazolecarboxamide (R04559, EC 4.3.2.2). Catalysed by adenylosuccinate lyase: sle_58140.
* 1-(5'-Phosphoribosyl)-5-amino-4-imidazolecarboxamide <=> 1-(5'-Phosphoribosyl)-5-formamido-4-imidazolecarboxamide. 10-Formyltetrahydrofolate + 1-(5'-Phosphoribosyl)-5-amino-4-imidazolecarboxamide <=> Tetrahydrofolate + 1-(5'-Phosphoribosyl)-5-formamido-4-imidazolecarboxamide (R04560, EC 2.1.2.3). Catalysed by phosphoribosylaminoimidazolecarboxamide formyltransferase / IMP cyclohydrolase: sle_28620.
* (2S,3S)-3-Hydroxy-2-methylbutanoyl-CoA <=> 2-Methylacetoacetyl-CoA. (2S,3S)-3-Hydroxy-2-methylbutanoyl-CoA + NAD+ <=> 2-Methylacetoacetyl-CoA + NADH + H+ (R04203, EC 1.1.1.35). Catalysed by 3-hydroxyacyl-CoA dehydrogenase / enoyl-CoA hydratase / 3-hydroxybutyryl-CoA epimerase: sle_10870, sle_64300.
* (2S,3S)-3-Hydroxy-2-methylbutanoyl-CoA <=> 2-Methylbut-2-enoyl-CoA. (2S,3S)-3-Hydroxy-2-methylbutanoyl-CoA <=> 2-Methylbut-2-enoyl-CoA + H2O (R04204, EC 4.2.1.17). Catalysed by enoyl-CoA hydratase: sle_22050, sle_39850, sle_61240; 3-hydroxyacyl-CoA dehydrogenase / enoyl-CoA hydratase / 3-hydroxybutyryl-CoA epimerase: sle_10870, sle_64300.
* 2-Octaprenyl-6-methoxy-1,4-benzoquinone <=> 2-Octaprenyl-3-methyl-6-methoxy-1,4-benzoquinone. 2-Octaprenyl-6-methoxy-1,4-benzoquinone + S-Adenosyl-L-methionine <=> 2-Octaprenyl-3-methyl-6-methoxy-1,4-benzoquinone + S-Adenosyl-L-homocysteine (R04990). Catalysed by demethylmenaquinone methyltransferase / 2-methoxy-6-polyprenyl-1,4-benzoquinol methylase: sle_30740.
* 27-O-Demethyl-25-O-desacetylrifamycin SV <=> 27-O-Demethylrifamycin SV. Acetyl-CoA + 27-O-Demethyl-25-O-desacetylrifamycin SV <=> CoA + 27-O-Demethylrifamycin SV (R06997). Catalysed by acetyltransferase: cxm20.
* Diplopterol <=> Squalene. Squalene + H2O <=> Diplopterol (R07323, EC 4.2.1.129). Catalysed by squalene-hopene/tetraprenyl-beta-curcumene cyclase: sle_10520.
* Butanoyl-CoA <=> Crotonoyl-CoA. Butanoyl-CoA + NADP+ <=> Crotonoyl-CoA + NADPH + H+ (R09738, EC 1.3.1.86). Catalysed by crotonyl-CoA reductase: sle_13020.
* Very-long-chain acyl-CoA <=> Very-long-chain alpha-carboxyacyl-CoA. ATP + Very-long-chain acyl-CoA + HCO3- <=> ADP + Orthophosphate + Very-long-chain alpha-carboxyacyl-CoA (R13256, EC 6.4.1.-). Catalysed by acetyl-CoA/propionyl-CoA/long-chain acyl-CoA carboxylase, biotin carboxylase, biotin carboxyl carrier protein: sle_27560; propionyl-CoA/long-chain acyl-CoA carboxylase carboxyl transferase subunit: sle_27500; acyl-CoA carboxylase epsilon subunit: sle_27510.
* Bilirubin <=> Biliverdin. Bilirubin + Oxidised coenzyme F420-(gamma-Glu)n <=> Biliverdin + Reduced coenzyme F420-(gamma-Glu)n (R12481, EC 1.3.98.-). Catalysed by F420H(2)-dependent biliverdin reductase: sle_33910.
* Links Very-long-chain acyl-[acyl-carrier protein] and Very-long-chain trans-2-enoyl-[acyl-carrier protein]. Very-long-chain acyl-[acyl-carrier protein] + NAD+ <=> Very-long-chain trans-2-enoyl-[acyl-carrier protein] + NADH + H+ (R13265, EC 1.3.1.118). Catalysed by meromycolic acid enoyl-[acyl-carrier protein] reductase: sle_53190.
* UDP-glucose <=> D-Glucose 1-phosphate. UTP + D-Glucose 1-phosphate <=> Diphosphate + UDP-glucose (R00289, EC 2.7.7.9). Catalysed by UTP--glucose-1-phosphate uridylyltransferase: sle_41020.
* D-Fructose <=> D-Fructose 6-phosphate. ATP + D-Fructose <=> ADP + D-Fructose 6-phosphate (R00760, EC 2.7.1.4). Catalysed by fructokinase: sle_51860.
* Sucrose <=> D-Fructose. Sucrose + H2O <=> D-Fructose + D-Glucose (R00801, EC 3.2.1.20). Catalysed by alpha-glucosidase: sle_34750, sle_49300, sle_57030.
* UDP-glucose <=> alpha,alpha'-Trehalose 6-phosphate. UDP-glucose + alpha-D-Glucose 6-phosphate <=> UDP + alpha,alpha'-Trehalose 6-phosphate (R02737, EC 2.4.1.15). Catalysed by trehalose 6-phosphate synthase: sle_39090.
* alpha,alpha'-Trehalose 6-phosphate <=> alpha,alpha-Trehalose. alpha,alpha'-Trehalose 6-phosphate + H2O <=> alpha,alpha-Trehalose + Orthophosphate (R02778, EC 3.1.3.12). Catalysed by trehalose 6-phosphate phosphatase: sle_39080.
* UDP-glucose <=> UDP-3-ketoglucose. UDP-glucose + NAD+ <=> UDP-3-ketoglucose + NADH + H+ (R06594, EC 1.1.1.-). Catalysed by oxidoreductase: cxmL.
* UDP-3-ketoglucose <=> UDP-kanosamine. UDP-3-ketoglucose + L-Glutamate <=> UDP-kanosamine + 2-Oxoglutarate (R06586, EC 2.6.1.-). Catalysed by 3-amino-5-hydroxybenzoate synthase: cxmK.
* UDP-kanosamine <=> Kanosamine (R06587). Catalysed by AHBA synthesis associated protein: cxmM.
* (S)-3-Methyl-2-oxopentanoic acid + Enzyme N6-(lipoyl)lysine <=> [Dihydrolipoyllysine-residue (2-methylpropanoyl)transferase] S-(2-methylbutanoyl)dihydrolipoyllysine + CO2 (R04225, EC 1.2.4.4). Catalysed by 2-oxoisovalerate dehydrogenase E1 component subunit alpha: sle_03020, sle_35230, sle_35370, sle_45820; 2-oxoisovalerate dehydrogenase E1 component subunit beta: sle_03030, sle_35220, sle_35360, sle_45810.
* Prephytoene diphosphate <=> all-trans-Phytoene + Diphosphate (R07270, EC 2.5.1.32). Catalysed by 15-cis-phytoene synthase: sle_09110, sle_10550, sle_65930.
* Enzyme N6-(dihydrolipoyl)lysine + NAD+ <=> Enzyme N6-(lipoyl)lysine + NADH + H+ (R07618, EC 1.8.1.4). Catalysed by dihydrolipoyl dehydrogenase: sle_15980, sle_49600.
* Long-chain acyl-[acyl-carrier protein] + NAD+ <=> Long-chain trans-2-enoyl-[acyl-carrier protein] + NADH + H+ (R13261, EC 1.3.1.118). Catalysed by meromycolic acid enoyl-[acyl-carrier protein] reductase: sle_53190.

[Other genes on the map]
* sle_47250: Pyruvate, phosphate dikinase [K01006; EC 2.7.9.1]

[Modules complete in this genome]
* Valine/isoleucine biosynthesis, pyruvate => valine / 2-oxobutanoate => isoleucine (M00019)
* C10-C20 isoprenoid biosynthesis, bacteria (M00364)
* C10-C20 isoprenoid biosynthesis, archaea (M00365)
* Histidine biosynthesis, PRPP => histidine (M00026)
* Glyoxylate cycle (M00012)
* Threonine biosynthesis, aspartate => homoserine => threonine (M00018)
* C5 isoprenoid biosynthesis, non-mevalonate pathway (M00096)
* Lycopene biosynthesis, geranylgeranyl-PP => lycopene (M00097)
* Leucine biosynthesis, 2-oxoisovalerate => 2-oxoisocaproate (M00432)
* Siroheme biosynthesis, glutamyl-tRNA => siroheme (M00846)
* Pentalenolactone biosynthesis, farnesyl-PP => pentalenolactone (M00819)
* Ornithine-ammonia cycle (M00978)
